Teichoic acid biosynthesis - Rhizobium rhizogenes K599
KEGG pathway aro00552
Organism: Rhizobium rhizogenes K599 (Prokaryotes > Bacteria > Alphaproteobacteria > Rhizobium)
Projected from a reference pathway through KEGG orthologs, so not all of it need apply to this organism.
Class: Metabolism > Glycan biosynthesis and metabolism

Teichoic acids (TAs) are a class of cell surface glycopolymers found in the cell wall of Gram-positive bacteria. They are anionic polymers consisting of glycerol phosphate (GroP) or ribitol phosphate (RboP) repeat units linked by phosphodiester bonds. There are two types of teichoic acids: wall teichoic acid (WTA), which is attached to peptidoglycan by a disaccharide linkage unit, and lipoteichoic acid (LTA), which is attached to the plasma membrane by the Glc-DAG anchor. The repat units of both WTA and LTA may further be modified by glycosyl residues and/or D-alanine esters, generating structural variations.

Reactions:
- di-trans,poly-cis-Undecaprenyl diphosphate => di-trans,poly-cis-Undecaprenyl phosphate. di-trans,poly-cis-Undecaprenyl diphosphate + H2O <=> di-trans,poly-cis-Undecaprenyl phosphate + Orthophosphate (R05627, EC 3.6.1.27). Catalysed by undecaprenyl-diphosphatase: B0909_08380, B0909_11995.
- N-Acetyl-alpha-D-glucosaminyl-diphospho-ditrans,octacis-undecaprenol + UDP-N-acetyl-D-mannosamine => N-Acetyl-beta-D-mannosaminyl-(1->4)-N-acetyl-alpha-D-glucosaminyl-diphospho-ditrans,octacis-undecaprenol. UDP-N-acetyl-D-mannosamine + N-Acetyl-alpha-D-glucosaminyl-diphospho-ditrans,octacis-undecaprenol <=> N-Acetyl-beta-D-mannosaminyl-(1->4)-N-acetyl-alpha-D-glucosaminyl-diphospho-ditrans,octacis-undecaprenol + UDP (R06129, EC 2.4.1.187). Catalysed by N-acetylglucosaminyldiphosphoundecaprenol N-acetyl-beta-D-mannosaminyltransferase: B0909_01080.
